Thiamine metabolism in Ruminococcaceae bacterium UBA6392
Subsystem of 1952413.0 (lanl/friendlyNets), a genome-scale metabolic model of Ruminococcaceae bacterium UBA6392. It holds 5 reactions and 4 genes.
The model file names no subsystems; reactions are grouped by the subsystem or pathway that their identifiers have in BiGG, VMH, KEGG or MetaCyc, so a group may be only a fragment of its pathway.

1. ATP:4-amino-5-hydroxymethyl-2-methylpyrimidine 5-phosphotransferase (rxn02484_c0), EC 2.7.1.49
   Toxopyrimidine + ATP → 4-Amino-5-phosphomethyl-2-methylpyrimidine + ADP + H+  (cytosol)
   Genes: MCX7657241.1

2. ATP:4-amino-2-methyl-5-phosphomethylpyrimidine phosphotransferase (rxn03108_c0), EC 2.7.4.7
   ATP + H+ + 4-Amino-5-phosphomethyl-2-methylpyrimidine → 4-Amino-2-methyl-5-diphosphomethylpyrimidine + ADP  (cytosol)
   Genes: MCX7657241.1

3. thiC (gene name) (rxn20643_c0), EC 4.1.99.17
   S-Adenosyl-L-methionine + AIR ⇌ CO + 5'-Deoxyadenosine + Formate + L-Methionine + H+ + 4-Amino-5-phosphomethyl-2-methylpyrimidine  (cytosol)
   Genes: MCX7658389.1

4. ATP:thiamine diphosphotransferase (rxn00440_c0), EC 2.7.6.2
   Thiamin + ATP → TPP + AMP + H+  (cytosol)
   Genes: MCX7658425.1

5. 1-Deoxy-D-xylulose-5-phosphate pyruvate-lyase (carboxylating) (rxn03909_c0), EC 2.2.1.7
   Pyruvate + H+ + Glyceraldehyde3-phosphate → CO2 + 1-deoxy-D-xylulose5-phosphate  (cytosol)
   Genes: MCX7658373.1